Roseibacterium-elongatum (paromita98/RECONSTRUCTION-OF-GENOME-SCALE-METABOLIC-MODEL): purine ribonucleosides degradation
Organism: Roseicyclus elongatus
16 reactions and 4 genes.

reaction | equation | compartment | EC | gene rule | PMID
rxn01137_c0: Adenosine aminohydrolase | H2O + H+ + Adenosine -> NH3 + Inosine | cytosol | 3.5.4.4 | - | -
rxn01358_c0: inosine:phosphate alpha-D-ribosyltransferase | Phosphate + Inosine <-> Ribose 1-phosphate + HYXN | cytosol | 2.4.2.1 | NZ_CP004372_1_1656373_1657062 | -
rxn01985_c0: Deoxyinosine:orthophosphate ribosyltransferase | Phosphate + Deoxyinosine <-> HYXN + deoxyribose-1-phosphate | cytosol | 2.4.2.2, 2.4.2.4 | NZ_CP004372_1_1656373_1657062 or NZ_CP004372_1_3514472_3513186 | -
rxn01446_c0: Deoxyguanosine:orthophosphate ribosyltransferase | Phosphate + Deoxyguanosine <-> Guanine + deoxyribose-1-phosphate | cytosol | 2.4.2.2, 2.4.2.4 | NZ_CP004372_1_1656373_1657062 or NZ_CP004372_1_3514472_3513186 | -
rxn01548_c0: guanosine:phosphate alpha-D-ribosyltransferase | Phosphate + Guanosine <-> Ribose 1-phosphate + Guanine | cytosol | 2.4.2.1 | NZ_CP004372_1_1656373_1657062 | -
rxn00778_c0: D-Ribose 1,5-phosphomutase | Ribose 1-phosphate <-> ribose-5-phosphate | cytosol | 5.4.2.2, 2.7.5.1 | NZ_CP004372_1_2192197_2190839 or NZ_CP004372_1_3513180_3512005 | -
rxn01138_c0: Adenosine:phosphate alpha-D-ribosyltransferase | Phosphate + Adenosine <-> Adenine + Ribose 1-phosphate | cytosol | 2.4.2.1 | NZ_CP004372_1_1656373_1657062 | -
rxn01859_c0: Deoxyadenosine:orthophosphate ribosyltransferase | Phosphate + Deoxyadenosine <-> Adenine + deoxyribose-1-phosphate | cytosol | 2.4.2.1 | NZ_CP004372_1_1656373_1657062 | -
rxn01799_c0: deoxyuridine:orthophosphate 2-deoxy-D-ribosyltransferase | Phosphate + Deoxyuridine <-> Uracil + deoxyribose-1-phosphate | cytosol | 2.4.2.2, 2.4.2.4 | NZ_CP004372_1_1656373_1657062 or NZ_CP004372_1_3514472_3513186 | -
rxn01986_c0: 2-Deoxy-D-ribose 1-phosphate 1,5-phosphomutase | deoxyribose-1-phosphate <-> deoxyribose-5-phosphate | cytosol | 5.4.2.7, 2.7.5.6 | NZ_CP004372_1_3513180_3512005 | -
rxn01684_c0: purine-nucleoside:phosphate ribosyltransferase | Phosphate + Nebularine <-> Ribose 1-phosphate + Purine | cytosol | 2.4.2.1 | NZ_CP004372_1_1656373_1657062 | -
rxn15115_c0: D-Ribose 1,5-phosphomutase | Ribose 1-phosphate <-> alpha-D-Ribose 5-phosphate | cytosol | 5.4.2.2, 2.7.5.1 | NZ_CP004372_1_2192197_2190839 or NZ_CP004372_1_3513180_3512005 | -
rxn01646_c0: N-Ribosylnicotinamide:orthophosphate ribosyltransferase | Phosphate + N-Ribosylnicotinamide -> H+ + Nicotinamide + Ribose 1-phosphate | cytosol | 2.4.2.1 | NZ_CP004372_1_1656373_1657062 | -
rxn01647_c0: Nicotinate D-ribonucleoside:orthophosphate ribosyltransferase | Phosphate + Nicotinate D-ribonucleoside -> H+ + Ribose 1-phosphate + Niacin | cytosol | 2.4.2.1 | NZ_CP004372_1_1656373_1657062 | -
rxn01649_c0: Xanthosine:orthophosphate ribosyltransferase | Phosphate + Xanthosine -> Ribose 1-phosphate + XAN | cytosol | 2.4.2.1 | NZ_CP004372_1_1656373_1657062 | -
rxn01858_c0: Deoxyadenosine aminohydrolase | H2O + H+ + Deoxyadenosine -> NH3 + Deoxyinosine | cytosol | 3.5.4.4 | - | -